One subsystem of AGORA2 Salmonella enterica subsp enterica serovar Anatum str 06 0532, a genome-scale metabolic model of Salmonella enterica subsp enterica serovar Anatum str 06 0532, version 2.01: 18 reactions and 9 genes.

reaction | equation | compartment | EC | gene rule | PMID
Hydrolysis of L-alanyl-L-aspartate | L-alanyl-L-aspartate + H2O ⇌ L-alanine + L-aspartate | cytosol | 3.4.11.23 | (L089_RS0108015 or WP_001018214.1) or L089_RS0105070 or L089_RS0118125 or L089_RS0112775 or L089_RS0114480 or (L089_RS0107515 or WP_000133541.1) or (L089_RS0114480 or L089_RS0104825) | -
Hydrolysis of L-alanyl-L-glutamine | L-alanyl-L-glutamine + H2O ⇌ L-alanine + L-glutamine | cytosol | 3.4.11.23 | (L089_RS0108015 or WP_001018214.1) or L089_RS0105070 or L089_RS0118125 or L089_RS0112775 or L089_RS0114480 or (L089_RS0107515 or WP_000133541.1) or (L089_RS0104825 or L089_RS0114480) | -
Hydrolysis of L-alanyl-L-glutamate | L-alanyl-L-glutamate + H2O ⇌ L-alanine + L-glutamate | cytosol | 3.4.11.23 | (L089_RS0108015 or WP_001018214.1) or L089_RS0105070 or L089_RS0118125 or L089_RS0112775 or L089_RS0114480 or (L089_RS0107515 or WP_000133541.1) or (L089_RS0114480 or L089_RS0104825) | -
Hydrolysis of L-alanylglycine | L-alanylglycine + H2O ⇌ L-alanine + Glycine | cytosol | 3.4.11.23 | (WP_001018214.1 or L089_RS0108015) or L089_RS0105070 or L089_RS0118125 or L089_RS0112775 or L089_RS0114480 or (WP_000133541.1 or L089_RS0107515) or (L089_RS0104825 or L089_RS0114480) | -
Hydrolysis of L-alanyl-L-histidine | L-alanyl-L-histidine + H2O ⇌ L-alanine + L-histidine | cytosol | 3.4.11.23 | (L089_RS0108015 or WP_001018214.1) or L089_RS0105070 or L089_RS0118125 or L089_RS0112775 or L089_RS0114480 or (L089_RS0107515 or WP_000133541.1) or (L089_RS0114480 or L089_RS0104825) | -
Hydrolysis of L-alanyl-L-leucine | L-alanyl-L-leucine + H2O ⇌ L-alanine + L-leucine | cytosol | 3.4.11.23 | (L089_RS0108015 or WP_001018214.1) or L089_RS0105070 or L089_RS0118125 or L089_RS0112775 or L089_RS0114480 or (WP_000133541.1 or L089_RS0107515) or (L089_RS0114480 or L089_RS0104825) | -
Hydrolysis of L-alanyl-L-threonine | L-alanyl-L-threonine + H2O ⇌ L-alanine + L-threonine | cytosol | 3.4.11.23 | (L089_RS0108015 or WP_001018214.1) or L089_RS0105070 or L089_RS0118125 or L089_RS0112775 or L089_RS0114480 or (L089_RS0107515 or WP_000133541.1) or (L089_RS0104825 or L089_RS0114480) | -
Hydrolysis of L-methionyl-L-alanine | H2O + L-methionyl-L-alanine ⇌ L-alanine + L-methionine | cytosol | 3.4.11.23 | (WP_001018214.1 or L089_RS0108015) or L089_RS0105070 or L089_RS0118125 or L089_RS0112775 or L089_RS0114480 or (L089_RS0107515 or WP_000133541.1) or (L089_RS0114480 or L089_RS0104825) | -
Hydrolysis of Glycyl-L-methionine | Glycyl-L-methionine + H2O ⇌ Glycine + L-methionine | cytosol | 3.4.11.23 | (L089_RS0108015 or WP_001018214.1) or L089_RS0105070 or L089_RS0118125 or L089_RS0112775 or L089_RS0114480 or (WP_000133541.1 or L089_RS0107515) or (L089_RS0104825 or L089_RS0114480) | -
Hydrolysis of Glycyl-L-asparagine | Glycyl-L-asparagine + H2O ⇌ L-asparagine + Glycine | cytosol | 3.4.11.23 | (WP_001018214.1 or L089_RS0108015) or L089_RS0105070 or L089_RS0118125 or L089_RS0112775 or L089_RS0114480 or (WP_000133541.1 or L089_RS0107515) or (L089_RS0104825 or L089_RS0114480) | -
Hydrolysis of Glycyl-L-aspartate | Glycyl-L-aspartate + H2O ⇌ L-aspartate + Glycine | cytosol | 3.4.11.23 | (WP_001018214.1 or L089_RS0108015) or L089_RS0105070 or L089_RS0118125 or L089_RS0112775 or L089_RS0114480 or (L089_RS0107515 or WP_000133541.1) or (L089_RS0104825 or L089_RS0114480) | -
Hydrolysis of Glycyl-L-glutamine | Glycyl-L-glutamine + H2O ⇌ L-glutamine + Glycine | cytosol | 3.4.11.23 | (WP_001018214.1 or L089_RS0108015) or L089_RS0105070 or L089_RS0118125 or L089_RS0112775 or L089_RS0114480 or (WP_000133541.1 or L089_RS0107515) or (L089_RS0114480 or L089_RS0104825) | -
Hydrolysis of Glycyl-L-glutamate | Glycyl-L-glutamate + H2O ⇌ L-glutamate + Glycine | cytosol | 3.4.11.23 | (WP_001018214.1 or L089_RS0108015) or L089_RS0105070 or L089_RS0118125 or L089_RS0112775 or L089_RS0114480 or (L089_RS0107515 or WP_000133541.1) or (L089_RS0104825 or L089_RS0114480) | -
Hydrolysis of Glycylleucine | Glycylleucine + H2O ⇌ Glycine + L-leucine | cytosol | 3.4.11.2 | (WP_001018214.1 or L089_RS0108015) or L089_RS0105070 or L089_RS0118125 or L089_RS0112775 or L089_RS0114480 or (WP_000133541.1 or L089_RS0107515) or (L089_RS0104825 or L089_RS0114480) | -
Hydrolysis of Glycylphenylalanine | Glycylphenylalanine + H2O ⇌ Glycine + L-phenylalanine | cytosol | 3.4.11.2 | (WP_001018214.1 or L089_RS0108015) or L089_RS0105070 or L089_RS0118125 or L089_RS0112775 or L089_RS0114480 or (L089_RS0107515 or WP_000133541.1) or (L089_RS0104825 or L089_RS0114480) | -
Hydrolysis of Prolylglycine | Glycylproline + H2O ⇌ Glycine + L-proline | cytosol | 3.4.13.18 | (WP_001018214.1 or L089_RS0108015) or L089_RS0105070 or L089_RS0118125 or L089_RS0112775 or L089_RS0114480 or (L089_RS0107515 or WP_000133541.1) or (L089_RS0104825 or L089_RS0114480) | -
Hydrolysis of Glycyl-L-tyrosine | Glycyl-L-tyrosine + H2O ⇌ Glycine + L-tyrosine | cytosol | 3.4.11.23 | (WP_001018214.1 or L089_RS0108015) or L089_RS0105070 or L089_RS0118125 or L089_RS0112775 or L089_RS0114480 or (L089_RS0107515 or WP_000133541.1) or (L089_RS0104825 or L089_RS0114480) | -
Gly-Cys aminopeptidase | Gly-Cys + H2O → L-cysteine + Glycine | cytosol | - | (WP_001018214.1 or L089_RS0108015) or L089_RS0105070 or L089_RS0118125 or L089_RS0112775 or L089_RS0114480 or (L089_RS0107515 or WP_000133541.1) or (L089_RS0104825 or L089_RS0114480) | -

Subsystem: Peptide metabolism